Organism: Bos taurus
Category: Metabolic

Summary:
A triglyceride (TG, triacylglycerol, TAG, or triacylglyceride) is an ester derived from glycerol and three fatty acids. Triglycerides are the main constituents of body fat in humans and other animals, as well as vegetable fat. They are also present in the blood to enable the bidirectional transference of adipose fat and blood glucose from the liver, and are a major component of human skin oils (Wikipedia). De novo biosynthesis of triglycerides is also known as the phosphatidic acid pathway, and it is mainly associated with the liver and adipose tissue. All membrane-localized enzymes are coloured dark green in the image. First, dihydroxyacetone phosphate (or glycerone phosphate) from glycolysis is used by the cytosolic enzyme glycerol-3-phosphate dehydrogenase [NAD(+)] to synthesize sn-glycerol 3-phosphate. Second, the mitochondrial outer membrane enzyme glycerol-3-phosphate acyltransferase esterifies an acyl-group to the sn-1 position of sn-glycerol 3-phosphate to form 1-acyl-sn-glycerol 3-phosphate (lysophosphatidic acid or LPA). The next three steps are localized to the endoplasmic reticulum membrane. The enzyme 1-acyl-sn-glycerol-3-phosphate acyltransferase converts LPA into phosphatidic acid (1,2-diacyl-sn-glycerol 3-phosphate) by esterifying an acyl-group to the sn-2 position of the glycerol backbone. Next, magnesium-dependent phosphatidate phosphatase catalyzes the conversion of phosphatidic acid into diacylglycerol. Last, the enzyme diacylglycerol O-acyltransferase synthesizes triacylglycerol from diacylglycerol and a fatty acyl-CoA.

Proteins:
Glycerol-3-phosphate dehydrogenase [NAD(+)], cytoplasmic (GPD1, Q5EA88); Dihydroxyacetone phosphate acyltransferase (GNPAT, A4IF87); Lipin 1 (LPIN1, E1BPE8); Diacylglycerol O-acyltransferase 1 (DGAT1, Q8MK44); 1-acyl-sn-glycerol-3-phosphate acyltransferase alpha (AGPAT1, Q95JH2)

Metabolites:
Adrenoyl-CoA; Clupanodonoyl-CoA; Coenzyme A; DG(22:4(7Z,10Z,13Z,16Z)/22:5(7Z,10Z,13Z,16Z,19Z)/0:0); Dihydroxyacetone phosphate; Glycerol 3-phosphate; Hydrogen Ion; LPA(22:4(7Z,10Z,13Z,16Z)/0:0); NAD; NADH; PA(22:4(7Z,10Z,13Z,16Z)/22:5(7Z,10Z,13Z,16Z,19Z)); Phosphate; TG(22:4(7Z,10Z,13Z,16Z)/22:5(7Z,10Z,13Z,16Z,19Z)/22:5(7Z,10Z,13Z,16Z,19Z)); Water

Reactions:
1. NADH + Dihydroxyacetone phosphate + Hydrogen Ion => NAD + Glycerol 3-phosphate; catalysed by Glycerol-3-phosphate dehydrogenase [NAD(+)], cytoplasmic (GPD1)
2. Glycerol 3-phosphate + Adrenoyl-CoA => Coenzyme A + LPA(22:4(7Z,10Z,13Z,16Z)/0:0); catalysed by Dihydroxyacetone phosphate acyltransferase (GNPAT)
3. Transport: LPA(22:4(7Z,10Z,13Z,16Z)/0:0) [Mitochondrial Outer Membrane] => LPA(22:4(7Z,10Z,13Z,16Z)/0:0) [Endoplasmic Reticulum Membrane]
4. Clupanodonoyl-CoA + LPA(22:4(7Z,10Z,13Z,16Z)/0:0) => Coenzyme A + PA(22:4(7Z,10Z,13Z,16Z)/22:5(7Z,10Z,13Z,16Z,19Z)); catalysed by 1-acyl-sn-glycerol-3-phosphate acyltransferase alpha (AGPAT1)
5. Water + PA(22:4(7Z,10Z,13Z,16Z)/22:5(7Z,10Z,13Z,16Z,19Z)) => DG(22:4(7Z,10Z,13Z,16Z)/22:5(7Z,10Z,13Z,16Z,19Z)/0:0) + Phosphate; catalysed by Lipin 1 (LPIN1)
6. DG(22:4(7Z,10Z,13Z,16Z)/22:5(7Z,10Z,13Z,16Z,19Z)/0:0) + Clupanodonoyl-CoA => TG(22:4(7Z,10Z,13Z,16Z)/22:5(7Z,10Z,13Z,16Z,19Z)/22:5(7Z,10Z,13Z,16Z,19Z)) + Coenzyme A; catalysed by Diacylglycerol O-acyltransferase 1 (DGAT1)

Linked pathways:
Glycolysis via Dihydroxyacetone phosphate

Pathway: De Novo Triacylglycerol Biosynthesis TG(22:4(7Z,10Z,13Z,16Z)/22:5(7Z,10Z,13Z,16Z,19Z)/22:5(7Z,10Z,13Z,16Z,19Z)) (SMP0077106, PW078122)